One subsystem of Lactobacillus equigenerosi DSM 18793 = JCM 14505 (Tjmoutinho/Lactobacillus), a genome-scale metabolic model of Limosilactobacillus equigenerosi DSM 18793 = JCM 14505: 7 reactions and 5 genes.
The model file names no subsystems; reactions are grouped by the subsystem or pathway that their identifiers have in BiGG, VMH, KEGG or MetaCyc, so a group may be only a fragment of its pathway.

- ATP + L-Lysine + UDP-N-acetylmuramoyl-L-alanyl-D-glutamate <=> ADP + Phosphate + H+ + UDP-N-acetylmuramoyl-L-alanyl-D-glutamyl-L-lysine in the cytosol. UDP-N-acetylmuramoyl-L-alanyl-D-glutamate:L-lysine gamma-ligase (ADP-forming) (EC 6.3.2.7), encoded by 1423742_._3_._peg_._1070.
- H2O + Bactoprenyl diphosphate => Phosphate + 2 H+ + Undecaprenylphosphate in the cytosol. Undecaprenyl-diphosphate phosphohydrolase (EC 3.6.1.27), no gene assigned.
- Undecaprenylphosphate + UDPMurAc(oyl-L-Ala-D-gamma-Glu-L-Lys-D-Ala-D-Ala) <=> UMP + MurAc(oyl-L-Ala-D-gamma-Glu-L-Lys-D-Ala-D-Ala)-diphospho- undecaprenol in the cytosol. UDPMurAc(oyl-L-Ala-D-gamma-Glu-L-Lys-D-Ala-D-Ala):undecaprenyl-phosphate phospho-N-acetylmuramoyl-pentapeptide-transferase (EC 2.7.8.13), encoded by 1423742_._3_._peg_._1943.
- Undecaprenylphosphate + UDP-N-acetylmuramoyl-L-alanyl-D-glutamyl-6-carboxy-L-lysyl-D-alanyl- D-alanine <=> UMP + Undecaprenyl-diphospho-N-acetylmuramoyl-L-alanyl-D-glutamyl-meso-2-6-diaminopimeloyl-D-alanyl-D-alanine in the cytosol. UDP-N-acetylmuramoyl-L-alanyl-gamma-D-glutamyl-meso-2,6-diaminopimeloyl-D-alanyl-D-alanine:undecaprenyl-phosphate phospho-N-acetylmuramoyl-pentapeptide-transferase (EC 2.7.8.13), encoded by 1423742_._3_._peg_._1943.
- UDP-N-acetylglucosamine + Undecaprenyl-diphospho-N-acetylmuramoyl-L-alanyl-D-glutamyl-meso-2-6-diaminopimeloyl-D-alanyl-D-alanine <=> UDP + Undecaprenyl-diphospho-N-acetylmuramoyl--N-acetylglucosamine-L-ala-D-glu-meso-2-6-diaminopimeloyl-D-ala-D-ala in the cytosol. UDP-N-acetyl-D-glucosamine:undecaprenyl-diphospho-N-acetylmuramoyl-L-alanyl-gamma-D-glutamyl-meso-2,6-diaminopimeloyl-D-alanyl-D-alanine 4-beta-N-acetylglucosaminlytransferase (EC 2.4.1.227), encoded by 1423742_._3_._peg_._1945 or 1423742_._3_._peg_._1946.
- UDP-N-acetylglucosamine + MurAc(oyl-L-Ala-D-gamma-Glu-L-Lys-D-Ala-D-Ala)-diphospho- undecaprenol <=> UDP + Undecaprenyl-diphospho-N-acetylmuramoyl-(N-acetylglucosamine)-L-alanyl-gamma-D-glutamyl-L-lysyl-D-alanyl-D-alanine in the cytosol. UDP-N-acetyl-D-glucosamine:N-acetyl-alpha-D-muramyl(oyl-L-Ala-gamma-D-Glu-L-Lys-D-Ala-D-Ala)-diphosphoundecaprenol 4-beta-N-acetylglucosaminlytransferase (EC 2.4.1.227), encoded by 1423742_._3_._peg_._1945 or 1423742_._3_._peg_._1946.
- ATP + NH3 + Undecaprenyl-diphospho-N-acetylmuramoyl-(N-acetylglucosamine)-L-alanyl-gamma-D-glutamyl-L-lysyl-D-alanyl-D-alanine => ADP + Phosphate + H+ + Undecaprenyl-diphospho-N-acetylmuramoyl-(N-acetylglucosamine)-L-alanyl-D-isoglutaminyl-L-lysyl-D-alanyl-D-alanine in the cytosol. Undecaprenyl-diphospho-N-acetylmuramoyl-(N-acetylglucosamine)-L-alanyl-gamma-D-glutamyl-L-lysyl-D-alanyl-D-alanine:ammonia ligase (ADP-forming) (EC 6.3.5.-), encoded by 1423742_._3_._peg_._1087.

Subsystem: Peptidoglycan biosynthesis